# Taurine and hypotaurine metabolism - Burkholderia sp. PAMC 28687
KEGG pathway bui00430
Organism: Burkholderia sp. PAMC 28687 (Prokaryotes > Bacteria > Betaproteobacteria > Burkholderia)
Genes are placed on KEGG's reference pathway by orthology. The organism may not use every step.
Class: Metabolism > Metabolism of other amino acids

Reactions
- Acetyl phosphate <=> Acetate. ATP + Acetate <=> ADP + Acetyl phosphate (R00315, EC 2.7.2.1). Catalysed by acetate kinase: AX768_24950.
- Taurine => 5-L-Glutamyl-taurine. (5-L-Glutamyl)-peptide + Taurine <=> Peptide + 5-L-Glutamyl-taurine (R01687, EC 2.3.2.2). Catalysed by gamma-glutamyltranspeptidase / glutathione hydrolase: AX768_14640, AX768_26870, AX768_28610.
